One subsystem of BiGGr 2763104_3, a genome-scale metabolic model of Escherichia coli O150:H6 (genome 2763104.3): 7 reactions and 8 genes.
The model file names no subsystems; reactions are grouped by the subsystem or pathway that their identifiers have in BiGG, VMH, KEGG or MetaCyc, so a group may be only a fragment of its pathway.

- (Z)-1,2-ethenediol + water + NAD(1-) => glycolate + 2 hydron + NADH(2-) in the cytosol. Glycolaldehyde dehydrogenase (EC 1.2.1.21), encoded by EIHJDBNP_03513.
- water + (6R)-5,10-methenyltetrahydrofolate <=> (6R)-10-formyltetrahydrofolate(2-) + hydron in the cytosol. methenyltetrahydrofolate cyclohydrolase (EC 1.5.1.15, 3.5.4.9), encoded by EIHJDBNP_02616.
- (6R)-10-formyltetrahydrofolate(2-) + water => formate + hydron + (6S)-5,6,7,8-tetrahydrofolate(2-) in the cytosol. formyltetrahydrofolate deformylase (EC 3.5.1.10), encoded by EIHJDBNP_03380.
- ATP(4-) + formate + (6S)-5,6,7,8-tetrahydrofolate(2-) => (6R)-10-formyltetrahydrofolate(2-) + ADP(3-) + hydrogenphosphate in the cytosol. formate-tetrahydrofolate ligase (EC 6.3.4.3), no gene assigned.
- glycine + NAD(1-) + (6S)-5,6,7,8-tetrahydrofolate(2-) => carbon dioxide + (6R)-5,10-methylenetetrahydrofolate(2-) + NADH(2-) + ammonium in the cytosol. Glycine Cleavage System (EC 1.4.4.2, 1.8.1.4, 2.1.2.10), encoded by EIHJDBNP_00348 and EIHJDBNP_00347 and EIHJDBNP_02229 and EIHJDBNP_00349.
- (6R)-5,10-methylenetetrahydrofolate(2-) + NADP(3-) <=> (6R)-5,10-methenyltetrahydrofolate + NADPH(4-) in the cytosol. methylenetetrahydrofolate dehydrogenase (NADP) (EC 1.5.1.5), encoded by EIHJDBNP_02616.
- water + (6R)-5,10-methenyltetrahydrofolate => (6S)-5-formyltetrahydrofolate(2-) + hydron in the cytosol. Aminomethyltransferase (EC 2.1.2.10), encoded by EIHJDBNP_04643.

Subsystem: Folate Metabolism